Pyruvate metabolism in Bacillus subtilis subsp subtilis 6051 HGW
Subsystem of AGORA2 Bacillus subtilis subsp subtilis 6051 HGW, a genome-scale metabolic model of Bacillus subtilis subsp subtilis 6051 HGW, version 2.01. It holds 17 reactions and 24 genes.

- Aminoacetaldehyde + H2O + NAD+ <=> Glycine + 2 H+ + NADH in the cytosol. aldehyde dehydrogenase (aminoacetaldehyde, nad[c]) (EC 1.2.1.3), encoded by BSU6051_RS10195 or BSU6051_RS20555 or BSU6051_RS19600 or BSU6051_RS20040 or BSU6051_RS04040. MetaNetX MNXR27865.
- Acetaldehyde + CoA + NAD+ <=> Acetyl-CoA + H+ + NADH in the cytosol. acetaldehyde dehydrogenase (acetylating) (EC 1.2.1.10), no gene assigned. MetaNetX MNXR353.
- Acetyl-CoA + Carboxybiotin-carboxyl-carrier protein => Holocarboxylase (biotin covalent bound to Lys residue of apoC) + Malonyl-CoA in the cytosol. Acetyl-CoA:carbon-dioxide ligase (ADP-forming) (EC 6.4.1.2), encoded by (BSU6051_RS15065 or BSU6051_RS12445) and (BSU6051_RS15060 or BSU6051_RS12445). MetaNetX MNXR48676.
- Acetyl-CoA + phosphate <=> Acetyl phosphate + CoA in the cytosol. phosphotransacetylase (EC 2.3.1.8), encoded by BSU6051_RS19445. MetaNetX MNXR4502.
- Acetate + ATP <=> Acetyl phosphate + ADP in the cytosol. acetate kinase (EC 2.7.2.1), encoded by BSU6051_RS15200. MetaNetX MNXR390.
- Acetyl phosphate + H2O => Acetate + H+ + phosphate in the cytosol. acylphosphatase (2) (EC 3.6.1.7), encoded by BSU6051_RS04180. MetaNetX MNXR461.
- CO2 + NADH + Succinyl-CoA => 2-Oxoglutarate + CoA + NAD+ in the cytosol. 2-Oxogluterate synthase (EC 1.2.4.2, 1.8.1.4, 2.3.1.61), encoded by BSU6051_RS10225 or BSU6051_RS10220. MetaNetX MNXR595.
- D-Glyceraldehyde + H+ + NADH <=> Glycerol + NAD+ in the cytosol. alcohol dehydrogenase (glycerol) (EC 1.1.1.1), encoded by BSU6051_RS09715 or BSU6051_RS13935 or BSU6051_RS13960. MetaNetX MNXR68334.
- butanol + NAD+ <=> Butanal + H+ + NADH in the cytosol. alcohol dehydrogenase (butanol) (EC 1.1.1.-), encoded by unknown gene and (BSU6051_RS16270 or BSU6051_RS16265). MetaNetX MNXR15352.
- H2O + (S)-lactaldehyde + NAD+ => 2 H+ + L-lactate + NADH in the cytosol. Lactaldehyde Dehydrogenase (EC 1.2.1.22), encoded by BSU6051_RS16180 and BSU6051_RS16180. Rhea 14280; KEGG R01446; MetaNetX MNXR101018.
- 2 Ferricytochrome c + L-lactate => 2 Ferrocytochrome C + 2 H+ + Pyruvate in the cytosol. L-Lactate dehydrogenase, irreversible, encoded by BSU6051_RS01760.
- H2O + Pyruvate + Ubiquinone-8 => Acetate + CO2 + Ubiquinol-8 in the cytosol. pyruvate oxidase (EC 1.2.2.2), encoded by BSU6051_RS02420. MetaNetX MNXR55841.
- L-lactate + Ubiquinone-8 => Pyruvate + Ubiquinol-8 in the cytosol. L-Lactate dehydrogenase (ubiquinone) (EC 1.1.2.3), encoded by BSU6051_RS01760. MetaNetX MNXR55668.
- L-lactate + Menaquinone 8 => Menaquinol 8 + Pyruvate in the cytosol. L-Lactate dehydrogenase (menaquinone) (EC 1.1.2.3), encoded by BSU6051_RS01760. MetaNetX MNXR69304.
- L-malate + NADP+ => CO2 + NADPH + Pyruvate in the cytosol. Malic Enzyme (NADP) (EC 1.1.1.40), encoded by BSU6051_RS15070. Rhea 18256; KEGG R00216; MetaNetX MNXR101443.
- Dihydroxyacetone phosphate => methylglyoxal + phosphate in the cytosol. Methylglyoxal Synthase (EC 4.2.3.3), encoded by BSU6051_RS11725. Rhea 17940; KEGG R01016; MetaNetX MNXR101551.
- Reduced glutathione + methylglyoxal => (R)-S-lactoylglutathionate(1-) in the cytosol. Lactoylglutathione Lyase (EC 4.4.1.5), encoded by BSU6051_RS13385. Rhea 19072; KEGG R02530; MetaNetX MNXR100355.